Lysine metabolism in Saccharomyces cerevisiae S288C
Subsystem of Model Exported from COBRA Toolbox (hongzhonglu/yeast_GEM_multi_omics_analysis), a genome-scale metabolic model of Saccharomyces cerevisiae S288C. It holds 9 reactions and 13 genes.

1. 2-aminoadipate transaminase (r_0018)
   2-oxoadipic acid + L-glutamate ⇌ 2-oxoglutarate + L-2-aminoadipate  (cytoplasm)
   Genes: YER152C or ARO8 [YGL202W] or BNA3 [YJL060W]

2. L-aminoadipate-semialdehyde dehydrogenase (NADPH) (r_0678)
   ATP + H+ + L-2-aminoadipate + NADPH → AMP + diphosphate + L-allysine + NADP(+)  (cytoplasm)
   Genes: LYS2 [YBR115C] and LYS5 [YGL154C]

3. saccharopine dehydrogenase (NADP, L-glutamate forming) (r_0989)
   H+ + L-allysine + L-glutamate + NADPH → H2O + L-saccharopine + NADP(+)  (cytoplasm)
   Genes: LYS9 [YNR050C]

4. saccharopine dehydrogenase (NAD, L-lysine forming) (r_0988)
   H2O + L-saccharopine + NAD → 2-oxoglutarate + H+ + L-lysine + NADH  (cytoplasm)
   Genes: LYS1 [YIR034C]

5. 2-methylcitrate dehydratase (r_0027)
   homocitrate ⇌ but-1-ene-1,2,4-tricarboxylic acid + H2O  (cytoplasm)
   Genes: LYS4 [YDR234W]
   Note: MetaNetX ID curated (PR #220)

6. homoacontinate hydratase (r_0542)
   but-1-ene-1,2,4-tricarboxylic acid + H2O ⇌ homoisocitrate  (cytoplasm)
   Genes: ACO2 [YJL200C] or LYS4 [YDR234W]

7. homoisocitrate dehydrogenase (r_0545)
   homoisocitrate + NAD → 2-oxoadipic acid + CO2 + NADH  (cytoplasm)
   Genes: LYS12 [YIL094C]
   Note: model.S(606,430) curated (PR #222)

8. S-Adenosyl-L-methionine:histone-L-lysine N6-methyltransferase (r_4193)
   S-adenosyl-L-methionine + L-lysine-[histone] ⇌ H+ + S-adenosyl-L-homocysteine + N6-methyl-L-lysine-[histone]  (cytoplasm)
   Genes: SET1 [YHR119W] or DOT1 [YDR440W] or SET2 [YJL168C]
   Note: added after new annotation (PR #142)

9. citrate hydroxymutase (r_4262)
   citrate ⇌ isocitrate  (cytoplasm)
   Genes: ACO2 [YJL200C]
   Note: added after new annotation (PR #142)

Genes: YER152C, ARO8, BNA3, LYS4, ACO2, LYS12, LYS2, LYS5, LYS1, LYS9, SET1, DOT1, SET2